One subsystem of azospira_genomic (mishakula-group/community_sampling), a genome-scale metabolic model of an organism or community that the file does not name: 7 reactions and 8 genes.
The model file names no subsystems; reactions are grouped by the subsystem or pathway that their identifiers have in BiGG, VMH, KEGG or MetaCyc, so a group may be only a fragment of its pathway.

reaction | equation | compartment | EC | gene rule | PMID
ATP phosphohydrolase | H2O0 [oryzae_c] + ATP0 [oryzae_c] + 0.01 oryzae_ATPM_oryzae_c upper bound [fraction_reaction] → Phosphate0 [oryzae_c] + H+0 [oryzae_c] + ADP0 [oryzae_c] | several | 7.1.2.2, 3.6.3.14 | (oryzae_NC_016616_1_870272_871804 and oryzae_NC_016616_1_872721_874121) or oryzae_NC_016616_1_256934_255927 or oryzae_NC_016616_1_2911196_2912905 or oryzae_NC_016616_1_3268484_3267717 or oryzae_NC_016616_1_564014_565033 or NC_016616_1_82797_81301 | -
UTP phosphohydrolase | H2O0 [oryzae_c] + UTP0 [oryzae_c] + 0.01 oryzae_NDP8ex_oryzae_c upper bound [fraction_reaction] → Phosphate0 [oryzae_c] + H+0 [oryzae_c] + UDP0 [oryzae_c] | several | 3.6.1.15 | - | -
GTP phosphohydrolase | H2O0 [oryzae_c] + GTP0 [oryzae_c] + 0.01 oryzae_NTP3_oryzae_c upper bound [fraction_reaction] → Phosphate0 [oryzae_c] + H+0 [oryzae_c] + GDP0 [oryzae_c] | several | 3.6.1.15 | - | -
UTP:ammonia ligase (ADP-forming) | NH30 [oryzae_c] + ATP0 [oryzae_c] + UTP0 [oryzae_c] + 0.01 oryzae_CTPS1_oryzae_c upper bound [fraction_reaction] → Phosphate0 [oryzae_c] + 2 H+0 [oryzae_c] + ADP0 [oryzae_c] + CTP0 [oryzae_c] | several | 6.3.4.2 | oryzae_NC_016616_1_2468731_2470359 | -
CTP phosphohydrolase | H2O0 [oryzae_c] + CTP0 [oryzae_c] + 0.01 oryzae_NTP5_oryzae_c upper bound [fraction_reaction] → Phosphate0 [oryzae_c] + H+0 [oryzae_c] + CDP0 [oryzae_c] | several | 3.6.1.15 | - | -
UTP:L-glutamine amido-ligase (ADP-forming) | H2O0 [oryzae_c] + ATP0 [oryzae_c] + L-Glutamine0 [oryzae_c] + UTP0 [oryzae_c] + 0.01 oryzae_CTPS2_oryzae_c upper bound [fraction_reaction] → Phosphate0 [oryzae_c] + 2 H+0 [oryzae_c] + ADP0 [oryzae_c] + L-Glutamate0 [oryzae_c] + CTP0 [oryzae_c] | several | 6.3.4.2 | oryzae_NC_016616_1_2468731_2470359 | -
ITP phosphohydrolase | H2O0 [oryzae_c] + ITP0 [oryzae_c] + 0.01 oryzae_ITPA_oryzae_c upper bound [fraction_reaction] → Phosphate0 [oryzae_c] + H+0 [oryzae_c] + IDP0 [oryzae_c] | several | 3.6.1.15 | - | -

Subsystem: UTP and CTP dephosphorylation II